PST_model (zhaoxin1010/zhaoxin): Ubiquinone and other terpenoid-quinone biosynthesis
Organism: an organism or community that the file does not name
13 reactions.
The model file names no subsystems; reactions are grouped by the subsystem or pathway that their identifiers have in BiGG, VMH, KEGG or MetaCyc, so a group may be only a fragment of its pathway.

- Chorismate => Prephenate in the cytosol. Chorismate hydroxymutase (EC 5.4.4.2, 5.4.99.6), no gene assigned.
- 4_Hydroxybenzoyl_CoA + H2O => 4_Hydroxybenzoate + CoA in the cytosol. 4-Hydroxybenzoyl-CoA hydrolase, no gene assigned.
- 4_Hydroxybenzoate + Farnesylfarnesylgeraniol => 3_Octaprenyl_4_hydroxybenzoate + PPi in the cytosol. Hydroxybenzoate octaprenyltransferase (EC 2.5.1.-, 2.5.1.39), no gene assigned.
- 3_Octaprenyl_4_hydroxybenzoate + H => 2_Octaprenylphenol + CO2 in the cytosol. Octaprenyl-hydroxybenzoate decarboxylase (EC 4.1.1.-), no gene assigned.
- 2_Octaprenylphenol + H + NADPH + O2 => 2_Octaprenyl_6_hydroxyphenol + H2O + NADP in the cytosol. rxn03394 (EC 1.14.13.-), no gene assigned.
- 2_Octaprenyl_6_hydroxyphenol + S_Adenosyl_L_methionine <=> 2_Octaprenyl_6_methoxyphenol + H + S_Adenosyl_homocysteine in the cytosol. 2-octaprenyl-6-hydroxyphenol methylase (EC 2.1.1.222), no gene assigned.
- 2_Octaprenyl_3_methyl_5_hydroxy_6_methoxy_1_4_benzoquinone + S_Adenosyl_L_methionine <=> S_Adenosyl_homocysteine + Ubiquinone_8 in the cytosol. 3-demethylubiquinone-9 3-o-methyltransferase (EC 2.1.1.64), no gene assigned.
- Demethylphylloquinone + S_Adenosyl_L_methionine => H + S_Adenosyl_homocysteine + Vitamin_K1 in the cytosol. rxn04674 (EC 2.1.1.163), no gene assigned.
- 2_Oxoglutarate + L_Tyrosine <=> L_Glutamate + p_hydroxyphenylpyruvate in the cytosol. L-Tyrosine:2-oxoglutarate aminotransferase (EC 2.6.1.1, 2.6.1.5, 2.6.1.57), no gene assigned.
- O2 + p_hydroxyphenylpyruvate => CO2 + Homogentisate in the cytosol. 4-Hydroxyphenylpyruvate:oxygen oxidoreductase, no gene assigned.
- 2_Octaprenyl_6_methoxy_1_4_benzoquinone + S_Adenosyl_L_methionine => 2_Octaprenyl_3_methyl_6_methoxy_1_4_benzoquinone + H + S_Adenosyl_homocysteine in the cytosol. rxn03397 (EC 2.1.1.201), no gene assigned.
- 2_Octaprenyl_3_methyl_6_methoxy_1_4_benzoquinone + NADPH + O2 => 2_Octaprenyl_3_methyl_5_hydroxy_6_methoxy_1_4_benzoquinone + H2O + NADP in the cytosol. 2-Octaprenyl-3-methyl-6-methoxy-1,4-benzoquinone ,NADPH2:oxygen (EC 1.14.13.-), no gene assigned.
- Chorismate => 4_Hydroxybenzoate + Pyruvate in the cytosol. chorismate pyruvate-lyase (4-hydroxybenzoate-forming) (EC 4.1.3.40), no gene assigned.